One subsystem of Path2Models BMID000000140224, a genome-scale metabolic model of Polynucleobacter necessarius subsp. asymbioticus (strain DSM 18221 / CIP 109841 / QLW-P1DMWA-1): 13 reactions and 11 genes.
The model assigns no subsystems; reactions are grouped by the KEGG pathway of their KEGG reaction, so a group may be only a fragment of its pathway. Arrows are two-way because the pipeline did not curate directions.

1. L-aspartate:oxygen oxidoreductase, EC 1.4.3.16
   H(+) + hydrogen peroxide + Iminoaspartate <-> dioxygen + L-aspartate(1-)  (intracellular)
   Genes: nadB
   KEGG R00481

2. L-aspartate:NADP+ oxidoreductase (deaminating), EC 1.4.1.21
   H(+) + H(+) + Iminoaspartate + NADPH <-> L-aspartate(1-) + NADP(+)  (intracellular)
   Genes: nadB
   KEGG R07407

3. L-aspartate:NAD+ oxidoreductase (deaminating), EC 1.4.1.21
   H(+) + H(+) + NADH(2-) + Iminoaspartate <-> L-aspartate(1-) + NAD(+)  (intracellular)
   Genes: nadB
   KEGG R07410

4. Deamido-NAD+:L-glutamine amido-ligase (AMP-forming), EC 6.3.1.5, 6.3.5.1
   H2O + ATP + deamido-NAD(2-) + L-glutamine zwitterion <-> H(+) + diphosphate(3-) + AMP + NAD(+) + L-glutamate  (intracellular)
   Genes: PNUC_RS03570
   KEGG R00257

5. ATP:nicotinamide-nucleotide adenylyltransferase, EC 2.7.7.1, 2.7.7.18
   H(+) + ATP + beta-nicotinamide D-ribonucleotide <-> diphosphate(3-) + NAD(+)  (intracellular)
   Genes: nadD
   KEGG R00137

6. ATP:NAD+ 2'-phosphotransferase, EC 2.7.1.23
   H(+) + NADP(+) + ADP <-> ATP + NAD(+)  (intracellular)
   Genes: PNUC_RS09210 or PNUC_RS09330 or PNUC_RS09335 or PNUC_RS09340
   KEGG R00104

7. NADPH:NAD+ oxidoreductase, EC 1.6.1.1, 1.6.1.2
   NADPH + NAD(+) <-> NADH(2-) + NADP(+)  (intracellular)
   Genes: PNUC_RS09330 or PNUC_RS09335 or PNUC_RS09340 or PNUC_RS09210
   KEGG R00112

8. deamido-NAD+:ammonia ligase (AMP-forming), EC 6.3.1.5, 6.3.5.1
   H(+) + diphosphate(3-) + AMP + NAD(+) <-> NH4(+) + ATP + deamido-NAD(2-)  (intracellular)
   Genes: PNUC_RS03570
   KEGG R00189

9. ATP:nicotinamide-nucleotide adenylyltransferase, EC 2.7.7.1, 2.7.7.18
   H(+) + nicotinate beta-D-ribonucleotide + ATP <-> diphosphate(3-) + deamido-NAD(2-)  (intracellular)
   Genes: nadD
   KEGG R03005

10. Nicotinate-nucleotide:pyrophosphate phosphoribosyltransferase (carboxylating), EC 2.4.2.19
   2 H(+) + 5-phosphoribosyl diphosphate + quinolinate(2-) <-> diphosphate(3-) + CO(2) + nicotinate beta-D-ribonucleotide  (intracellular)
   Genes: nadC
   KEGG R03348

11. Nicotinate D-ribonucleotide phosphohydrolase, EC 3.1.3.5
   nicotinate beta-D-ribonucleotide + H2O <-> beta-D-ribosylnicotinate + phosphate  (intracellular)
   Genes: surE or PNUC_RS09855
   KEGG R03346

12. glycerone phosphate:iminosuccinate alkyltransferase (cyclizing), EC 2.5.1.72
   Iminoaspartate + glycerone phosphate <-> 2 H2O + quinolinate(2-) + phosphate  (intracellular)
   Genes: nadA
   KEGG R04292

13. Nicotinamide ribonucleotide phosphohydrolase, EC 3.1.3.5
   H2O + beta-nicotinamide D-ribonucleotide <-> beta-nicotinamide D-riboside + phosphate  (intracellular)
   Genes: surE or PNUC_RS09855
   KEGG R02323

Subsystem: Nicotinate and nicotinamide metabolism